Pathway: Metabolic pathways - Kocuria flava (part 2 of 6)
KEGG pathway kfv01100
Organism: Kocuria flava (Prokaryotes > Bacteria > Actinomycetota > Kocuria)
Derived from the reference map by orthology, which does not show that the pathway is active here.

[Guanine ribonucleotide biosynthesis, IMP => GDP,GTP (module M00050, complete in this genome)]
2) Xanthosine 5'-phosphate <=> GMP. ATP + Xanthosine 5'-phosphate + Ammonia <=> AMP + Diphosphate + GMP (R01230, EC 6.3.5.2). Catalysed by GMP synthase (glutamine-hydrolysing): AS188_05760, guaA (AS188_13700). Alternatively: ATP + Xanthosine 5'-phosphate + L-Glutamine + H2O <=> AMP + Diphosphate + GMP + L-Glutamate (R01231, EC 6.3.5.2). Catalysed by GMP synthase (glutamine-hydrolysing): AS188_05760, guaA.
3) GMP <=> GDP. ATP + GMP <=> ADP + GDP (R00332, EC 2.7.4.8). Catalysed by guanylate kinase: AS188_11130.
4) GDP <=> GTP. ATP + GDP <=> ADP + GTP (R00330, EC 2.7.4.6). Catalysed by nucleoside-diphosphate kinase: AS188_11925.

[Pyrimidine ribonucleotide biosynthesis, UMP => UDP/UTP,CDP/CTP (module M00052, complete in this genome)]
1) UMP <=> UDP. ATP + UMP <=> ADP + UDP (R00158, EC 2.7.4.22). Catalysed by uridylate kinase: pyrH (AS188_08265).
2) UDP <=> UTP. ATP + UDP <=> ADP + UTP (R00156, EC 2.7.4.6). Catalysed by nucleoside-diphosphate kinase: AS188_11925.
3) UTP <=> CTP. ATP + UTP + Ammonia <=> ADP + Orthophosphate + CTP (R00571, EC 6.3.4.2). Catalysed by CTP synthase: AS188_08740. Alternatively: ATP + UTP + L-Glutamine + H2O <=> ADP + Orthophosphate + CTP + L-Glutamate (R00573, EC 6.3.4.2). Catalysed by CTP synthase: AS188_08740.
4) CTP <=> CDP. ATP + CDP <=> ADP + CTP (R00570, EC 2.7.4.6). Catalysed by nucleoside-diphosphate kinase: AS188_11925.

[Pantothenate biosynthesis, valine/L-aspartate => pantothenate (module M00119, complete in this genome)]
1) L-Valine <=> 3-Methyl-2-oxobutanoic acid. Reaction R01214 (AS188_12505), as in step 5 of module M00019.
2) 3-Methyl-2-oxobutanoic acid <=> 2-Dehydropantoate. 5,10-Methylenetetrahydrofolate + 3-Methyl-2-oxobutanoic acid + H2O <=> Tetrahydrofolate + 2-Dehydropantoate (R01226, EC 2.1.2.11). Catalysed by 3-methyl-2-oxobutanoate hydroxymethyltransferase: AS188_09070.
3) 2-Dehydropantoate <=> (R)-Pantoate. (R)-Pantoate + NADP+ <=> 2-Dehydropantoate + NADPH + H+ (R02472, EC 1.1.1.169). Catalysed by 2-dehydropantoate 2-reductase: AS188_11560.
4) New starting compound: L-Aspartate <=> beta-Alanine. L-Aspartate <=> beta-Alanine + CO2 (R00489, EC 4.1.1.11). Catalysed by aspartate 1-decarboxylase: AS188_15530.
5) (R)-Pantoate + beta-Alanine <=> Pantothenate. ATP + (R)-Pantoate + beta-Alanine <=> AMP + Diphosphate + Pantothenate (R02473, EC 6.3.2.1). Catalysed by pantoate--beta-alanine ligase: AS188_06075.

[Coenzyme A biosynthesis, pantothenate => CoA (module M00120, complete in this genome)]
1) Pantothenate <=> D-4'-Phosphopantothenate. ATP + Pantothenate <=> ADP + D-4'-Phosphopantothenate (R03018, EC 2.7.1.33). Catalysed by type I pantothenate kinase: AS188_13865.
2) D-4'-Phosphopantothenate <=> (R)-4'-Phosphopantothenoyl-L-cysteine. CTP + D-4'-Phosphopantothenate + L-Cysteine <=> CMP + Diphosphate + (R)-4'-Phosphopantothenoyl-L-cysteine (R04231, EC 6.3.2.5). Catalysed by phosphopantothenoylcysteine decarboxylase / phosphopantothenate---cysteine ligase: AS188_11120.
3) (R)-4'-Phosphopantothenoyl-L-cysteine <=> Pantetheine 4'-phosphate. (R)-4'-Phosphopantothenoyl-L-cysteine <=> Pantetheine 4'-phosphate + CO2 (R03269, EC 4.1.1.36). Catalysed by phosphopantothenoylcysteine decarboxylase / phosphopantothenate---cysteine ligase: AS188_11120.
4) Pantetheine 4'-phosphate <=> Dephospho-CoA. ATP + Pantetheine 4'-phosphate <=> Diphosphate + Dephospho-CoA (R03035, EC 2.7.7.3). Catalysed by pantetheine-phosphate adenylyltransferase: AS188_12335.
5) Dephospho-CoA <=> CoA. ATP + Dephospho-CoA <=> ADP + CoA (R00130, EC 2.7.1.24). Catalysed by dephospho-CoA kinase: AS188_09485.

[Adenine ribonucleotide biosynthesis, IMP => ADP,ATP (module M00049, complete in this genome)]
1) IMP <=> N6-(1,2-Dicarboxyethyl)-AMP. GTP + IMP + L-Aspartate <=> GDP + Orthophosphate + N6-(1,2-Dicarboxyethyl)-AMP (R01135, EC 6.3.4.4). Catalysed by adenylosuccinate synthase: AS188_01245.
2) N6-(1,2-Dicarboxyethyl)-AMP <=> AMP. N6-(1,2-Dicarboxyethyl)-AMP <=> Fumarate + AMP (R01083, EC 4.3.2.2). Catalysed by adenylosuccinate lyase: AS188_00110.
3) AMP <=> ADP. ATP + AMP <=> 2 ADP (R00127, EC 2.7.4.3). Catalysed by adenylate kinase: AS188_13940.
4) ADP <=> ATP. ATP + NDP <=> ADP + Nucleoside triphosphate (R00331, EC 2.7.4.6). Catalysed by nucleoside-diphosphate kinase: AS188_11925.

[Betaine biosynthesis, choline => betaine (module M00555, complete in this genome)]
1) Choline <=> Betaine aldehyde. Choline + Oxygen <=> Betaine aldehyde + Hydrogen peroxide (R01022, EC 1.1.3.17). Catalysed by choline oxidase: AS188_03705.
2) Betaine aldehyde <=> Betaine. Betaine aldehyde + NAD+ + H2O <=> Betaine + NADH + 2 H+ (R02565, EC 1.2.1.8). Catalysed by betaine-aldehyde dehydrogenase: AS188_01805, AS188_03700. Alternatively: Betaine aldehyde + NADP+ + H2O <=> Betaine + NADPH + 2 H+ (R02566, EC 1.2.1.8). Catalysed by betaine-aldehyde dehydrogenase: AS188_01805, AS188_03700. Alternatively: Betaine aldehyde + Oxygen + H2O <=> Betaine + Hydrogen peroxide (R08211, EC 1.1.3.17). Catalysed by choline oxidase: AS188_03705.

[Glycine cleavage system (module M00621, complete in this genome)]
1) Glycine + Lipoylprotein <=> [Protein]-S8-aminomethyldihydrolipoyllysine + CO2 (R03425, EC 1.4.4.2). Catalysed by glycine cleavage system P protein (glycine dehydrogenase): AS188_00350, AS188_14140.
2) [Protein]-S8-aminomethyldihydrolipoyllysine + Tetrahydrofolate <=> Dihydrolipoylprotein + 5,10-Methylenetetrahydrofolate + Ammonia (R04125, EC 2.1.2.10). Catalysed by glycine cleavage system T protein (aminomethyltransferase): AS188_00355, AS188_14135.
3) Dihydrolipoylprotein <=> Lipoylprotein. Dihydrolipoylprotein + NAD+ <=> Lipoylprotein + NADH + H+ (R03815, EC 1.8.1.4). Catalysed by dihydrolipoyl dehydrogenase: AS188_09125.
4) From the substrate of step 2: Glycine + Tetrahydrofolate <=> Ammonia + 5,10-Methylenetetrahydrofolate. Glycine + Tetrahydrofolate + NAD+ <=> 5,10-Methylenetetrahydrofolate + Ammonia + CO2 + NADH + H+ (R01221, EC 1.4.1.27). Catalysed by glycine cleavage system P protein (glycine dehydrogenase): AS188_00350, AS188_14140; dihydrolipoyl dehydrogenase: AS188_09125; glycine cleavage system T protein (aminomethyltransferase): AS188_00355, AS188_14135; glycine cleavage system H protein: AS188_00360, AS188_08850.

[Leucine biosynthesis, 2-oxoisovalerate => 2-oxoisocaproate (module M00432, complete in this genome)]
1) 3-Methyl-2-oxobutanoic acid + Acetyl-CoA <=> alpha-Isopropylmalate. alpha-Isopropylmalate + CoA <=> Acetyl-CoA + 3-Methyl-2-oxobutanoic acid + H2O (R01213, EC 2.3.3.13). Catalysed by 2-isopropylmalate synthase: AS188_10975.
2) alpha-Isopropylmalate => (2R,3S)-3-Isopropylmalate. alpha-Isopropylmalate <=> 2-Isopropylmaleate + H2O (R03968, EC 4.2.1.33). Catalysed by 3-isopropylmalate/(R)-2-methylmalate dehydratase large subunit: AS188_12410; 3-isopropylmalate/(R)-2-methylmalate dehydratase small subunit: AS188_12405. Then: (2R,3S)-3-Isopropylmalate <=> 2-Isopropylmaleate + H2O (R04001, EC 4.2.1.33). Catalysed by 3-isopropylmalate/(R)-2-methylmalate dehydratase large subunit: AS188_12410; 3-isopropylmalate/(R)-2-methylmalate dehydratase small subunit: AS188_12405.
3) (2R,3S)-3-Isopropylmalate <=> 4-Methyl-2-oxopentanoate. (2R,3S)-3-Isopropylmalate + NAD+ <=> (2S)-2-Isopropyl-3-oxosuccinate + NADH + H+ (R04426, EC 1.1.1.85). Catalysed by 3-isopropylmalate dehydrogenase: AS188_12510. Then: 4-Methyl-2-oxopentanoate + CO2 <=> (2S)-2-Isopropyl-3-oxosuccinate (R01652). Non-enzymatic.

[Lipoic acid biosynthesis, plants and bacteria, octanoyl-ACP => dihydrolipoyl-E2/H (module M00881, complete in this genome)]
1) Octanoyl-[acp] <=> [Lipoyl-carrier protein E2]-N6-octanoyl-L-lysine. Octanoyl-[acp] + Lipoyl-carrier protein E2 <=> [Lipoyl-carrier protein E2]-N6-octanoyl-L-lysine + Acyl-carrier protein (R12427, EC 2.3.1.181). Catalysed by lipoyl(octanoyl) transferase: AS188_09105.
2) [Lipoyl-carrier protein E2]-N6-octanoyl-L-lysine <=> Enzyme N6-(dihydrolipoyl)lysine. [Lipoyl-carrier protein E2]-N6-octanoyl-L-lysine + [Fe-S] cluster scaffold protein carrying a [4Fe-4S]2+ cluster + 2 S-Adenosyl-L-methionine + 2 Reduced [2Fe-2S] ferredoxin + 8 H+ <=> Enzyme N6-(dihydrolipoyl)lysine + [Fe-S] cluster scaffold protein + 2 Hydrogen sulfide + 4 Fe2+ + 2 L-Methionine + 2 5'-Deoxyadenosine + 2 Oxidized [2Fe-2S] ferredoxin (R12423, EC 2.8.1.8). Catalysed by lipoyl synthase: AS188_09100.
3) From the substrate of step 1: Octanoyl-[acp] <=> [Glycine cleavage system H]-N6-octanoyl-L-lysine. Octanoyl-[acp] + Glycine cleavage system H <=> [Glycine cleavage system H]-N6-octanoyl-L-lysine + Acyl-carrier protein (R12428, EC 2.3.1.181). Catalysed by lipoyl(octanoyl) transferase: AS188_09105.
4) [Glycine cleavage system H]-N6-octanoyl-L-lysine <=> Dihydrolipoylprotein. [Glycine cleavage system H]-N6-octanoyl-L-lysine + [Fe-S] cluster scaffold protein carrying a [4Fe-4S]2+ cluster + 2 S-Adenosyl-L-methionine + 2 Reduced [2Fe-2S] ferredoxin + 8 H+ <=> Dihydrolipoylprotein + [Fe-S] cluster scaffold protein + 2 Hydrogen sulfide + 4 Fe2+ + 2 L-Methionine + 2 5'-Deoxyadenosine + 2 Oxidized [2Fe-2S] ferredoxin (R12424, EC 2.8.1.8). Catalysed by lipoyl synthase: AS188_09100.

[Serine biosynthesis, glycerate-3P => serine (module M00020, complete in this genome)]
1) 3-Phospho-D-glycerate <=> 3-Phosphonooxypyruvate. 3-Phospho-D-glycerate + NAD+ <=> 3-Phosphonooxypyruvate + NADH + H+ (R01513, EC 1.1.1.95). Catalysed by D-3-phosphoglycerate dehydrogenase / 2-oxoglutarate reductase: AS188_05455.
2) 3-Phosphonooxypyruvate <=> O-Phospho-L-serine. O-Phospho-L-serine + 2-Oxoglutarate <=> 3-Phosphonooxypyruvate + L-Glutamate (R04173, EC 2.6.1.52). Catalysed by phosphoserine aminotransferase: AS188_06630.
3) O-Phospho-L-serine <=> L-Serine. O-Phospho-L-serine + H2O <=> L-Serine + Orthophosphate (R00582, EC 3.1.3.3). Catalysed by phosphoserine phosphatase: AS188_09800.

[C10-C20 isoprenoid biosynthesis, bacteria (module M00364, complete in this genome)]
1) Dimethylallyl diphosphate + Isopentenyl diphosphate <=> Geranyl diphosphate. Dimethylallyl diphosphate + Isopentenyl diphosphate <=> Diphosphate + Geranyl diphosphate (R01658, EC 2.5.1.1). Catalysed by geranylgeranyl diphosphate synthase, type I: AS188_05110, AS188_08930.
2) Geranyl diphosphate + Isopentenyl diphosphate <=> trans,trans-Farnesyl diphosphate. Geranyl diphosphate + Isopentenyl diphosphate <=> Diphosphate + trans,trans-Farnesyl diphosphate (R02003, EC 2.5.1.10). Catalysed by geranylgeranyl diphosphate synthase, type I: AS188_05110, AS188_08930.
3) trans,trans-Farnesyl diphosphate + Isopentenyl diphosphate <=> Geranylgeranyl diphosphate. trans,trans-Farnesyl diphosphate + Isopentenyl diphosphate <=> Diphosphate + Geranylgeranyl diphosphate (R02061, EC 2.5.1.29). Catalysed by geranylgeranyl diphosphate synthase, type I: AS188_05110, AS188_08930.

[Proline biosynthesis, glutamate => proline (module M00015, complete in this genome)]
1) L-Glutamate <=> L-Glutamyl 5-phosphate. ATP + L-Glutamate <=> ADP + L-Glutamyl 5-phosphate (R00239, EC 2.7.2.11). Catalysed by glutamate 5-kinase: AS188_11880.
2) L-Glutamyl 5-phosphate <=> L-Glutamate 5-semialdehyde. L-Glutamate 5-semialdehyde + Orthophosphate + NADP+ <=> L-Glutamyl 5-phosphate + NADPH + H+ (R03313, EC 1.2.1.41). Catalysed by glutamate-5-semialdehyde dehydrogenase: AS188_11875.
3) L-Glutamate 5-semialdehyde <=> (S)-1-Pyrroline-5-carboxylate. L-Glutamate 5-semialdehyde <=> (S)-1-Pyrroline-5-carboxylate + H2O (R03314). Non-enzymatic.
4) (S)-1-Pyrroline-5-carboxylate <=> L-Proline. L-Proline + NADP+ <=> (S)-1-Pyrroline-5-carboxylate + NADPH + H+ (R01251, EC 1.5.1.2). Catalysed by pyrroline-5-carboxylate reductase: AS188_14630.

[UDP-Glc biosynthesis, Glc => UDP-Glc (module M00549, complete in this genome)]
1) alpha-D-Glucose <=> alpha-D-Glucose 6-phosphate. Reaction R02189 (AS188_02010, AS188_09060, AS188_09955, AS188_10390), as in step 1 of module M00001.
2) alpha-D-Glucose 6-phosphate <=> D-Glucose 1-phosphate. D-Glucose 1-phosphate <=> alpha-D-Glucose 6-phosphate (R00959, EC 5.4.2.2). Catalysed by phosphoglucomutase: AS188_05885.
3) D-Glucose 1-phosphate <=> UDP-glucose. UTP + D-Glucose 1-phosphate <=> Diphosphate + UDP-glucose (R00289, EC 2.7.7.9). Catalysed by UTP--glucose-1-phosphate uridylyltransferase: AS188_13670.

[Dissimilatory nitrate reduction, nitrate => ammonia (module M00530, complete in this genome)]
1) Nitrate <=> Nitrite. Nitrite + Acceptor + H2O <=> Nitrate + Reduced acceptor (R00798, EC 1.7.99.-). Catalysed by assimilatory nitrate reductase electron transfer subunit: AS188_07910; nitrate reductase / nitrite oxidoreductase, alpha subunit: AS188_03200, AS188_05640; nitrate reductase / nitrite oxidoreductase, beta subunit: narY (AS188_03195), narY (AS188_05645); nitrate reductase gamma subunit: AS188_03185, AS188_05655. Alternatively: Nitrate + Hydroquinone <=> Nitrite + Quinone + H2O (R09497, EC 1.7.5.1). Catalysed by nitrate reductase / nitrite oxidoreductase, alpha subunit: AS188_03200, AS188_05640; nitrate reductase / nitrite oxidoreductase, beta subunit: narY; nitrate reductase gamma subunit: AS188_03185, AS188_05655.
2) Nitrite <=> Ammonia. Ammonia + 3 NAD+ + 2 H2O <=> Nitrite + 3 NADH + 3 H+ (R00787, EC 1.7.1.15). Catalysed by nitrite reductase (NADH) large subunit: AS188_07920; nitrite reductase (NADH) small subunit: AS188_07925.

[Arginine biosynthesis, ornithine => arginine (module M00844, complete in this genome)]
1) Carbamoyl phosphate + L-Ornithine <=> L-Citrulline. Carbamoyl phosphate + L-Ornithine <=> Orthophosphate + L-Citrulline (R01398, EC 2.1.3.3). Catalysed by ornithine carbamoyltransferase: AS188_08630.
2) L-Citrulline + L-Aspartate <=> N-(L-Arginino)succinate. ATP + L-Citrulline + L-Aspartate <=> AMP + Diphosphate + N-(L-Arginino)succinate (R01954, EC 6.3.4.5). Catalysed by argininosuccinate synthase: AS188_08655.
3) N-(L-Arginino)succinate <=> L-Arginine + Fumarate. N-(L-Arginino)succinate <=> Fumarate + L-Arginine (R01086, EC 4.3.2.1). Catalysed by argininosuccinate lyase: AS188_08660.

[GDP-Man biosynthesis, Fru-6P => GDP-Man (module M01000, complete in this genome)]
1) D-Fructose 6-phosphate <=> D-Mannose 6-phosphate. D-Mannose 6-phosphate <=> D-Fructose 6-phosphate (R00772, EC 5.3.1.8). Catalysed by mannose-6-phosphate isomerase: AS188_00320.
2) D-Mannose 6-phosphate <=> D-Mannose 1-phosphate (R01818, EC 5.4.2.8). Catalysed by phosphomannomutase: manB (AS188_00325), AS188_07950.
3) D-Mannose 1-phosphate <=> GDP-mannose. GTP + D-Mannose 1-phosphate <=> Diphosphate + GDP-mannose (R00885, EC 2.7.7.13). Catalysed by mannose-1-phosphate guanylyltransferase: AS188_06970.

[Cysteine biosynthesis, serine => cysteine (module M00021, complete in this genome)]
1) L-Serine <=> O-Acetyl-L-serine. L-Serine + Acetyl-CoA <=> O-Acetyl-L-serine + CoA (R00586, EC 2.3.1.30). Catalysed by serine O-acetyltransferase: AS188_12105.
2) O-Acetyl-L-serine + Hydrogen sulfide <=> L-Cysteine. O-Acetyl-L-serine + Hydrogen sulfide <=> L-Cysteine + Acetate (R00897, EC 2.5.1.47). Catalysed by cysteine synthase: AS188_12100.

[UDP-Gal biosynthesis, Gal => UDP-Gal (module M00554, complete in this genome)]
1) alpha-D-Galactose <=> alpha-D-Galactose 1-phosphate. ATP + alpha-D-Galactose <=> ADP + alpha-D-Galactose 1-phosphate (R01092, EC 2.7.1.6). Catalysed by galactokinase: AS188_14665.
2) alpha-D-Galactose 1-phosphate <=> UDP-alpha-D-galactose. UDP-glucose + alpha-D-Galactose 1-phosphate <=> D-Glucose 1-phosphate + UDP-alpha-D-galactose (R00955, EC 2.7.7.12). Catalysed by UDPglucose--hexose-1-phosphate uridylyltransferase: AS188_14670.

[Phosphate acetyltransferase-acetate kinase pathway, acetyl-CoA => acetate (module M00579, complete in this genome)]
1) Acetyl-CoA <=> Acetyl phosphate. Acetyl-CoA + Orthophosphate <=> CoA + Acetyl phosphate (R00230, EC 2.3.1.8). Catalysed by phosphate acetyltransferase: AS188_01595.
2) Acetyl phosphate <=> Acetate. ATP + Acetate <=> ADP + Acetyl phosphate (R00315, EC 2.7.2.1). Catalysed by acetate kinase: AS188_01600.

[Glycogen degradation, glycogen => glucose-6P (module M00855, complete in this genome)]
1) Starch <=> D-Glucose 1-phosphate. Starch + Orthophosphate <=> Amylose + D-Glucose 1-phosphate (R02111, EC 2.4.1.1). Catalysed by glycogen phosphorylase: AS188_06385; 4-alpha-glucanotransferase: AS188_15625; glycogen debranching enzyme: AS188_06380.
2) D-Glucose 1-phosphate <=> D-Glucose 6-phosphate (R08639, EC 5.4.2.2). Catalysed by phosphoglucomutase: AS188_05885.

[Proline degradation, proline => glutamate (module M00970, complete in this genome)]
1) L-Proline <=> (S)-1-Pyrroline-5-carboxylate. L-Proline + Quinone <=> (S)-1-Pyrroline-5-carboxylate + Hydroquinone (R01253, EC 1.5.5.2). Catalysed by RHH-type transcriptional regulator, proline utilization regulon repressor / proline dehydrogenase / delta 1-pyrroline-5-carboxylate dehydrogenase: AS188_00540, AS188_01650.
2) (S)-1-Pyrroline-5-carboxylate <=> L-Glutamate 5-semialdehyde. L-Glutamate 5-semialdehyde <=> (S)-1-Pyrroline-5-carboxylate + H2O (R03314). Non-enzymatic.
3) L-Glutamate 5-semialdehyde <=> L-Glutamate. L-Glutamate 5-semialdehyde + NADP+ + H2O <=> L-Glutamate + NADPH + H+ (R13148, EC 1.2.1.88). Catalysed by RHH-type transcriptional regulator, proline utilization regulon repressor / proline dehydrogenase / delta 1-pyrroline-5-carboxylate dehydrogenase: AS188_00540, AS188_01650.

[GDP-L-Fuc biosynthesis, GDP-Man => GDP-L-Fuc (module M01016, complete in this genome)]
1) GDP-mannose <=> GDP-4-dehydro-6-deoxy-D-mannose. GDP-mannose <=> GDP-4-dehydro-6-deoxy-D-mannose + H2O (R00888, EC 4.2.1.47). Catalysed by GDPmannose 4,6-dehydratase: AS188_07610.
2) GDP-4-dehydro-6-deoxy-D-mannose <=> GDP-L-fucose. GDP-L-fucose + NADP+ <=> GDP-4-dehydro-6-deoxy-D-mannose + NADPH + H+ (R05692, EC 1.1.1.271). Catalysed by GDP-L-fucose synthase: AS188_07605.

[UDP-Galf biosynthesis, UDP-Glc => UDP-Galf (module M01004, complete in this genome)]
1) UDP-glucose <=> UDP-alpha-D-galactose (R00291, EC 5.1.3.2). Catalysed by UDP-glucose 4-epimerase: AS188_13360.
2) UDP-alpha-D-galactose <=> UDP-alpha-D-galactofuranose (R00505, EC 5.4.99.9). Catalysed by UDP-galactopyranose mutase: AS188_13015.

[Citrate cycle (TCA cycle, Krebs cycle) (module M00009, partly present)]
1) Acetyl-CoA + Oxaloacetate <=> Citrate. Reaction R00351 (gltA, AS188_08760), as in step 1 of module M00010.
2) Citrate <=> Isocitrate. Reaction R01325 (acnA), as in step 2 of module M00010. Then: Reaction R01900 (acnA), as in step 2 of module M00010. Alternatively: Reaction R01324 (acnA), as in step 2 of module M00010.
3) Isocitrate <=> 2-Oxoglutarate. Reaction R01899 (AS188_06870), as in step 3 of module M00010. Then: Reaction R00268 (AS188_06870), as in step 3 of module M00010. Alternatively: Reaction R00267 (AS188_06870), as in step 3 of module M00010.
4) 2-Oxoglutarate + Enzyme N6-(lipoyl)lysine => [Dihydrolipoyllysine-residue succinyltransferase] S-succinyldihydrolipoyllysine. Reaction R00621 then R03316 or R01700. No gene is listed for this step.
5) [Dihydrolipoyllysine-residue succinyltransferase] S-succinyldihydrolipoyllysine => Succinyl-CoA + Enzyme N6-(dihydrolipoyl)lysine. Reaction R02570. No gene is listed for this step.
6) Enzyme N6-(dihydrolipoyl)lysine <=> Enzyme N6-(lipoyl)lysine. Enzyme N6-(dihydrolipoyl)lysine + NAD+ <=> Enzyme N6-(lipoyl)lysine + NADH + H+ (R07618, EC 1.8.1.4). Catalysed by dihydrolipoyl dehydrogenase: AS188_09125.
7) Succinyl-CoA <=> Succinate. ATP + Succinate + CoA <=> ADP + Orthophosphate + Succinyl-CoA (R00405, EC 6.2.1.5). Catalysed by succinyl-CoA synthetase alpha subunit: AS188_06695; succinyl-CoA synthetase beta subunit: AS188_06690. Alternatively: Succinyl-CoA + Acetate <=> Acetyl-CoA + Succinate (R10343, EC 2.8.3.18). Catalysed by succinyl-CoA:acetate CoA-transferase: AS188_04105.
8) Succinate <=> Fumarate. Reaction R02164 (sdhA, AS188_06955, AS188_00765, AS188_01105, AS188_06950, AS188_00760, AS188_01095, AS188_06965, AS188_06960), as in step 6 of module M00982.
9) Fumarate <=> (S)-Malate. Reaction R01082 (aspA), as in step 7 of module M00982.
10) (S)-Malate <=> Oxaloacetate. Reaction R00342 (AS188_09165), as in step 8 of module M00982. Alternatively: Reaction R00361 (AS188_12560), as in step 8 of module M00982.

[De novo purine biosynthesis, PRPP + glutamine => IMP (module M00048, partly present)]
1) 5-Phospho-alpha-D-ribose 1-diphosphate + L-Glutamine <=> 5-Phosphoribosylamine. 5-Phosphoribosylamine + Diphosphate + L-Glutamate <=> L-Glutamine + 5-Phospho-alpha-D-ribose 1-diphosphate + H2O (R01072, EC 2.4.2.14). Catalysed by amidophosphoribosyltransferase: AS188_15030.
2) 5-Phosphoribosylamine <=> 5'-Phosphoribosylglycinamide. ATP + 5-Phosphoribosylamine + Glycine <=> ADP + Orthophosphate + 5'-Phosphoribosylglycinamide (R04144, EC 6.3.4.13). Catalysed by phosphoribosylamine---glycine ligase: AS188_15010.
3) 5'-Phosphoribosylglycinamide <=> 5'-Phosphoribosyl-N-formylglycinamide. 10-Formyltetrahydrofolate + 5'-Phosphoribosylglycinamide <=> Tetrahydrofolate + 5'-Phosphoribosyl-N-formylglycinamide (R04325, EC 2.1.2.2). Catalysed by phosphoribosylglycinamide formyltransferase 1: AS188_06860.
4) 5'-Phosphoribosyl-N-formylglycinamide <=> 2-(Formamido)-N1-(5'-phosphoribosyl)acetamidine. ATP + 5'-Phosphoribosyl-N-formylglycinamide + L-Glutamine + H2O <=> ADP + Orthophosphate + 2-(Formamido)-N1-(5'-phosphoribosyl)acetamidine + L-Glutamate (R04463, EC 6.3.5.3). Catalysed by phosphoribosylformylglycinamidine synthase subunit PurS: AS188_00665; phosphoribosylformylglycinamidine synthase subunit PurQ / glutaminase: AS188_00670; phosphoribosylformylglycinamidine synthase subunit PurL: AS188_00675.
5) 2-(Formamido)-N1-(5'-phosphoribosyl)acetamidine <=> Aminoimidazole ribotide. Reaction R04208. No gene is listed for this step.
6) Aminoimidazole ribotide <=> 5-Carboxyamino-1-(5-phospho-D-ribosyl)imidazole. ATP + Aminoimidazole ribotide + HCO3- <=> ADP + Orthophosphate + 5-Carboxyamino-1-(5-phospho-D-ribosyl)imidazole (R07404, EC 6.3.4.18). Catalysed by 5-(carboxyamino)imidazole ribonucleotide synthase: AS188_07155.
7) 5-Carboxyamino-1-(5-phospho-D-ribosyl)imidazole <=> 1-(5-Phospho-D-ribosyl)-5-amino-4-imidazolecarboxylate (R07405, EC 5.4.99.18). Catalysed by 5-(carboxyamino)imidazole ribonucleotide mutase: AS188_07150.
8) 1-(5-Phospho-D-ribosyl)-5-amino-4-imidazolecarboxylate <=> 1-(5'-Phosphoribosyl)-5-amino-4-(N-succinocarboxamide)-imidazole. ATP + 1-(5-Phospho-D-ribosyl)-5-amino-4-imidazolecarboxylate + L-Aspartate <=> ADP + Orthophosphate + 1-(5'-Phosphoribosyl)-5-amino-4-(N-succinocarboxamide)-imidazole (R04591, EC 6.3.2.6). Catalysed by phosphoribosylaminoimidazole-succinocarboxamide synthase: AS188_15005.
9) 1-(5'-Phosphoribosyl)-5-amino-4-(N-succinocarboxamide)-imidazole <=> 1-(5'-Phosphoribosyl)-5-amino-4-imidazolecarboxamide. 1-(5'-Phosphoribosyl)-5-amino-4-(N-succinocarboxamide)-imidazole <=> Fumarate + 1-(5'-Phosphoribosyl)-5-amino-4-imidazolecarboxamide (R04559, EC 4.3.2.2). Catalysed by adenylosuccinate lyase: AS188_00110.
10) 1-(5'-Phosphoribosyl)-5-amino-4-imidazolecarboxamide <=> 1-(5'-Phosphoribosyl)-5-formamido-4-imidazolecarboxamide. 10-Formyltetrahydrofolate + 1-(5'-Phosphoribosyl)-5-amino-4-imidazolecarboxamide <=> Tetrahydrofolate + 1-(5'-Phosphoribosyl)-5-formamido-4-imidazolecarboxamide (R04560, EC 2.1.2.3). Catalysed by phosphoribosylaminoimidazolecarboxamide formyltransferase / IMP cyclohydrolase: purH (AS188_06865).
11) 1-(5'-Phosphoribosyl)-5-formamido-4-imidazolecarboxamide <=> IMP. IMP + H2O <=> 1-(5'-Phosphoribosyl)-5-formamido-4-imidazolecarboxamide (R01127, EC 3.5.4.10). Catalysed by phosphoribosylaminoimidazolecarboxamide formyltransferase / IMP cyclohydrolase: purH.

[Heme biosynthesis, plants and bacteria, glutamate => heme (module M00121, partly present)]
1) L-Glutamate <=> L-Glutamyl-tRNA(Glu). tRNA(Glu) + L-Glutamate + ATP <=> L-Glutamyl-tRNA(Glu) + Diphosphate + AMP (R05578, EC 6.1.1.17). Catalysed by glutamyl-tRNA synthetase: AS188_12495, AS188_14495.
2) L-Glutamyl-tRNA(Glu) <=> (S)-4-Amino-5-oxopentanoate. L-Glutamyl-tRNA(Glu) + NADPH + H+ <=> (S)-4-Amino-5-oxopentanoate + tRNA(Glu) + NADP+ (R04109, EC 1.2.1.70). Catalysed by glutamyl-tRNA reductase: AS188_13240.
3) (S)-4-Amino-5-oxopentanoate <=> 5-Aminolevulinate. 5-Aminolevulinate <=> (S)-4-Amino-5-oxopentanoate (R02272, EC 5.4.3.8). Catalysed by glutamate-1-semialdehyde 2,1-aminomutase: AS188_13200.
4) 5-Aminolevulinate <=> Porphobilinogen. 2 5-Aminolevulinate <=> Porphobilinogen + 2 H2O (R00036, EC 4.2.1.24). Catalysed by porphobilinogen synthase: AS188_13205.
5) Porphobilinogen <=> Hydroxymethylbilane. 4 Porphobilinogen + H2O <=> Hydroxymethylbilane + 4 Ammonia (R00084, EC 2.5.1.61). Catalysed by hydroxymethylbilane synthase: AS188_13215.
6) Hydroxymethylbilane <=> Uroporphyrinogen III. Hydroxymethylbilane <=> Uroporphyrinogen III + H2O (R03165, EC 4.2.1.75). Catalysed by uroporphyrinogen-III synthase: AS188_07785, AS188_07915.
7) Uroporphyrinogen III <=> Coproporphyrinogen III. Uroporphyrinogen III <=> Coproporphyrinogen III + 4 CO2 (R03197, EC 4.1.1.37). Catalysed by uroporphyrinogen decarboxylase: AS188_13235.
8) Coproporphyrinogen III <=> Protoporphyrinogen IX. Reaction R03220 or R06895. No gene is listed for this step.
9) Protoporphyrinogen IX <=> Protoporphyrin. Protoporphyrinogen IX + 3 Oxygen <=> Protoporphyrin + 3 Hydrogen peroxide (R03222, EC 1.3.3.4). Catalysed by protoporphyrinogen/coproporphyrinogen III oxidase: AS188_13230. Alternatively: Protoporphyrinogen IX + 3 Quinone <=> Protoporphyrin + 3 Hydroquinone (R09489, EC 1.3.5.3). Catalysed by menaquinone-dependent protoporphyrinogen oxidase: AS188_04660.
10) Protoporphyrin <=> Heme. Protoporphyrin + Fe2+ <=> Heme + 2 H+ (R00310, EC 4.98.1.1). Catalysed by protoporphyrin/coproporphyrin ferrochelatase: AS188_13220.

[Reductive citrate cycle (Arnon-Buchanan cycle) (module M00173, partly present)]
1) Acetyl-CoA <=> Pyruvate. Reaction R01196 or R10866. No gene is listed for this step.
2) Pyruvate <=> Phosphoenolpyruvate. ATP + Pyruvate + H2O <=> AMP + Phosphoenolpyruvate + Orthophosphate (R00199, EC 2.7.9.2). Catalysed by pyruvate, water dikinase: AS188_05855.
3) Phosphoenolpyruvate <=> Oxaloacetate. Orthophosphate + Oxaloacetate <=> H2O + Phosphoenolpyruvate + CO2 (R00345, EC 4.1.1.31). Catalysed by phosphoenolpyruvate carboxylase: AS188_01615.
Alternative to steps 2-3: Pyruvate <=> Oxaloacetate. ATP + Pyruvate + HCO3- <=> ADP + Orthophosphate + Oxaloacetate (R00344, EC 6.4.1.1). Catalysed by pyruvate carboxylase: AS188_08880.
4) Oxaloacetate <=> (S)-Malate. Reaction R00342 (AS188_09165), as in step 8 of module M00982.
5) (S)-Malate <=> Fumarate. Reaction R01082 (aspA), as in step 7 of module M00982.
6) Fumarate <=> Succinate. Reaction R02164 (sdhA, AS188_06955, AS188_00765, AS188_01105, AS188_06950, AS188_00760, AS188_01095, AS188_06965, AS188_06960), as in step 6 of module M00982.
7) Succinate <=> Succinyl-CoA. Reaction R00405 (AS188_06695, AS188_06690), as in step 7 of module M00009.
8) Succinyl-CoA <=> 2-Oxoglutarate. Reaction R01197. No gene is listed for this step.
9) 2-Oxoglutarate <=> Isocitrate. Reaction R00267 (AS188_06870), as in step 3 of module M00010.
10) Isocitrate <=> cis-Aconitate. Reaction R01900 (acnA), as in step 2 of module M00010.
11) cis-Aconitate <=> Citrate. Reaction R01325 (acnA), as in step 2 of module M00010.
12) Citrate <=> (3S)-Citryl-CoA. Reaction R01322. No gene is listed for this step.
13) (3S)-Citryl-CoA <=> Oxaloacetate + Acetyl-CoA. Reaction R00354. No gene is listed for this step.

[Gluconeogenesis, oxaloacetate => fructose-6P (module M00003, partly present)]
1) Oxaloacetate <=> Phosphoenolpyruvate. GTP + Oxaloacetate <=> GDP + Phosphoenolpyruvate + CO2 (R00431, EC 4.1.1.32). Catalysed by phosphoenolpyruvate carboxykinase (GTP): AS188_00340. Alternatively: ITP + Oxaloacetate <=> IDP + Phosphoenolpyruvate + CO2 (R00726, EC 4.1.1.32). Catalysed by phosphoenolpyruvate carboxykinase (GTP): AS188_00340.
2) Phosphoenolpyruvate <=> 2-Phospho-D-glycerate. Reaction R00658 (eno), as in step 9 of module M00001.
3) 2-Phospho-D-glycerate <=> 3-Phospho-D-glycerate. Reaction R01518 (AS188_06330), as in step 8 of module M00001.
4) 3-Phospho-D-glycerate <=> 3-Phospho-D-glyceroyl phosphate. Reaction R01512 (pgk), as in step 7 of module M00001.
5) 3-Phospho-D-glyceroyl phosphate <=> D-Glyceraldehyde 3-phosphate. Reaction R01061 (AS188_05775, AS188_09625, AS188_15125), as in step 6 of module M00001. Alternatively: Reaction R01063 (AS188_15125), as in step 6 of module M00001.
6) D-Glyceraldehyde 3-phosphate <=> Glycerone phosphate. Reaction R01015 (AS188_09635), as in step 5 of module M00001.
7) Glycerone phosphate + D-Glyceraldehyde 3-phosphate <=> D-Fructose 1,6-bisphosphate. Reaction R01068 (AS188_01345), as in step 4 of module M00001.
8) D-Fructose 1,6-bisphosphate <=> D-Fructose 6-phosphate. Reaction R00762. No gene is listed for this step.

[Methionine biosynthesis, aspartate => homoserine => methionine (module M00017, partly present)]
1) L-Aspartate <=> 4-Phospho-L-aspartate. Reaction R00480 (AS188_00640), as in step 1 of module M00016.
2) 4-Phospho-L-aspartate <=> L-Aspartate 4-semialdehyde. Reaction R02291 (AS188_14255), as in step 2 of module M00016.
3) L-Aspartate 4-semialdehyde <=> L-Homoserine. Reaction R01773 (AS188_12805), as in step 3 of module M00018. Alternatively: Reaction R01775 (AS188_12805), as in step 3 of module M00018.
4) L-Homoserine <=> O-Succinyl-L-homoserine. Succinyl-CoA + L-Homoserine <=> CoA + O-Succinyl-L-homoserine (R01777, EC 2.3.1.46). Catalysed by homoserine O-acetyltransferase/O-succinyltransferase: AS188_08145.
5) O-Succinyl-L-homoserine <=> L-Cystathionine. O-Succinyl-L-homoserine + L-Cysteine <=> L-Cystathionine + Succinate (R03260, EC 2.5.1.48). Catalysed by cystathionine gamma-synthase: AS188_05155, AS188_06315.
6) From the product of step 3: L-Homoserine <=> O-Phospho-L-homoserine. Reaction R01771 (AS188_12795), as in step 4 of module M00018.
7) O-Phospho-L-homoserine <=> L-Cystathionine. Reaction R13363. No gene is listed for this step.
8) L-Cystathionine <=> L-Homocysteine. Reaction R01286. No gene is listed for this step.
9) L-Homocysteine <=> L-Methionine. 5-Methyltetrahydropteroyltri-L-glutamate + L-Homocysteine <=> Tetrahydropteroyltri-L-glutamate + L-Methionine (R04405, EC 2.1.1.14). Catalysed by 5-methyltetrahydropteroyltriglutamate--homocysteine methyltransferase: AS188_00825, AS188_10505.

[Phenylacetate degradation, phenylaxetate => acetyl-CoA/succinyl-CoA (module M00878, partly present)]
1) Phenylacetic acid <=> Phenylacetyl-CoA. ATP + Phenylacetic acid + CoA <=> AMP + Diphosphate + Phenylacetyl-CoA (R02539, EC 6.2.1.30). Catalysed by phenylacetate-CoA ligase: AS188_01180.
2) Phenylacetyl-CoA <=> 2-(1,2-Epoxy-1,2-dihydrophenyl)acetyl-CoA. Phenylacetyl-CoA + Oxygen + NADPH + H+ <=> 2-(1,2-Epoxy-1,2-dihydrophenyl)acetyl-CoA + H2O + NADP+ (R09838, EC 1.14.13.149). Catalysed by ring-1,2-phenylacetyl-CoA epoxidase subunit PaaA: AS188_01190; ring-1,2-phenylacetyl-CoA epoxidase subunit PaaB: AS188_01195; ring-1,2-phenylacetyl-CoA epoxidase subunit PaaC: AS188_01200; ring-1,2-phenylacetyl-CoA epoxidase subunit PaaD: AS188_01205; ring-1,2-phenylacetyl-CoA epoxidase subunit PaaE: AS188_01210.
3) 2-(1,2-Epoxy-1,2-dihydrophenyl)acetyl-CoA <=> 2-Oxepin-2(3H)-ylideneacetyl-CoA (R09837, EC 5.3.3.18). Catalysed by 2-(1,2-epoxy-1,2-dihydrophenyl)acetyl-CoA isomerase: AS188_15825.
4) 2-Oxepin-2(3H)-ylideneacetyl-CoA <=> 3-Oxo-5,6-dehydrosuberyl-CoA semialdehyde. 2-Oxepin-2(3H)-ylideneacetyl-CoA + H2O <=> 3-Oxo-5,6-dehydrosuberyl-CoA semialdehyde (R09836, EC 3.3.2.12). Catalysed by oxepin-CoA hydrolase / 3-oxo-5,6-dehydrosuberyl-CoA semialdehyde dehydrogenase: AS188_01170.
5) 3-Oxo-5,6-dehydrosuberyl-CoA semialdehyde <=> 3-Oxo-5,6-dehydrosuberyl-CoA. 3-Oxo-5,6-dehydrosuberyl-CoA semialdehyde + NADP+ + H2O <=> 3-Oxo-5,6-dehydrosuberyl-CoA + NADPH + H+ (R09820, EC 1.2.1.91). Catalysed by oxepin-CoA hydrolase / 3-oxo-5,6-dehydrosuberyl-CoA semialdehyde dehydrogenase: AS188_01170.
6) 3-Oxo-5,6-dehydrosuberyl-CoA <=> 5-Carboxy-2-pentenoyl-CoA. 3-Oxo-5,6-dehydrosuberyl-CoA + CoA <=> 5-Carboxy-2-pentenoyl-CoA + Acetyl-CoA (R09839, EC 2.3.1.223). Catalysed by 2-(1,2-epoxy-1,2-dihydrophenyl)acetyl-CoA isomerase: AS188_15825.
7) 5-Carboxy-2-pentenoyl-CoA <=> (3S)-3-Hydroxyadipyl-CoA. 5-Carboxy-2-pentenoyl-CoA + H2O <=> (3S)-3-Hydroxyadipyl-CoA (R06942, EC 4.2.1.17). Catalysed by enoyl-CoA hydratase: AS188_01390.
8) (3S)-3-Hydroxyadipyl-CoA <=> 3-Oxoadipyl-CoA. (3S)-3-Hydroxyadipyl-CoA + NAD+ <=> 3-Oxoadipyl-CoA + NADH + H+ (R06941, EC 1.1.1.157). Catalysed by 3-hydroxybutyryl-CoA dehydrogenase: AS188_02280, AS188_15775, AS188_15805.
9) 3-Oxoadipyl-CoA <=> Succinyl-CoA. Reaction R00829. No gene is listed for this step.

[Heme biosynthesis, bacteria, glutamyl-tRNA => coproporphyrin III => heme (module M00926, partly present)]
1) L-Glutamyl-tRNA(Glu) <=> (S)-4-Amino-5-oxopentanoate. Reaction R04109 (AS188_13240), as in step 2 of module M00121.
2) (S)-4-Amino-5-oxopentanoate <=> 5-Aminolevulinate. Reaction R02272 (AS188_13200), as in step 3 of module M00121.
3) 5-Aminolevulinate <=> Porphobilinogen. Reaction R00036 (AS188_13205), as in step 4 of module M00121.
4) Porphobilinogen <=> Hydroxymethylbilane. Reaction R00084 (AS188_13215), as in step 5 of module M00121.
5) Hydroxymethylbilane <=> Uroporphyrinogen III. Reaction R03165 (AS188_07785, AS188_07915), as in step 6 of module M00121.
6) Uroporphyrinogen III <=> Coproporphyrinogen III. Reaction R03197 (AS188_13235), as in step 7 of module M00121.
7) Coproporphyrinogen III <=> Coproporphyrin III. Coproporphyrinogen III + 3 Oxygen <=> Coproporphyrin III + 3 Hydrogen peroxide (R04178, EC 1.3.3.15). Catalysed by protoporphyrinogen/coproporphyrinogen III oxidase: AS188_13230.
8) Coproporphyrin III <=> Fe-coproporphyrin III. Fe-coproporphyrin III + 2 H+ <=> Coproporphyrin III + Fe2+ (R11329, EC 4.99.1.9). Catalysed by protoporphyrin/coproporphyrin ferrochelatase: AS188_13220.
9) Fe-coproporphyrin III <=> Heme. Reaction R11522. No gene is listed for this step.

[Menaquinone biosynthesis, chorismate (+ polyprenyl-PP) => menaquinol (module M00116, partly present)]
1) Chorismate <=> Isochorismate (R01717, EC 5.4.4.2). Catalysed by menaquinone-specific isochorismate synthase: AS188_14440.
